Homo sapiens (matthiaskoenig/sbmlutils): Glycolysis/Gluconeogenesis
Organism: Homo sapiens
15 reactions and 34 genes.

- Acetaldehyde + H2O + NAD+ -> Acetate + 2 H+ + NADH in the cytosol. Aldehyde dehydrogenase (acetaldehyde, NAD) (EC 1.2.1.3, 1.2.1.5), encoded by Aldh9a1_AT1 or Aldh1a2_AT2 or Aldh3a1_AT1 or Aldh1a1_AT1.
- D-Glycerate 2-phosphate <-> H2O + Phosphoenolpyruvate in the cytosol. Enolase (EC 4.2.1.11), encoded by Eno1_AT1.
- ADP + H+ + Phosphoenolpyruvate -> ATP + Pyruvate in the cytosol. Pyruvate kinase (EC 2.7.1.40), encoded by Pkm2_AT3 or Pklr_AT2 or Pkm2_AT1 or Pklr_AT1 or Pkm2_AT2.
- L-Lactate + NAD+ <-> H+ + NADH + Pyruvate in the cytosol. L-lactate dehydrogenase (EC 1.1.1.27), encoded by Ldhb_AT1 or Ldha_AT1.
- ATP + D-Glucose -> ADP + D-Glucose 6-phosphate + H+ in the cytosol. Hexokinase (D-glucose:ATP) (EC 2.7.1.1, 2.7.1.2), encoded by Hk1_AT4 or Hk3_AT1 or Hk1_AT1 or Hk2_AT1 or Hk1_AT3 or Hk1_AT2 or Flj22761_AT1 or Hk1_AT5.
- D-Glucose 6-phosphate <-> D-Fructose 6-phosphate in the cytosol. Glucose-6-phosphate isomerase (EC 5.3.1.9), encoded by Gpi_AT1.
- ATP + D-Fructose 6-phosphate -> ADP + D-Fructose 1,6-bisphosphate + H+ in the cytosol. Phosphofructokinase (EC 2.7.1.11), encoded by Pfkm_AT1 or Pfkl_AT2 or Pfkl_AT1.
- D-Fructose 1,6-bisphosphate <-> Dihydroxyacetone phosphate + Glyceraldehyde 3-phosphate in the cytosol. Fructose-bisphosphate aldolase (EC 4.1.2.13), encoded by Aldoa_AT1 or Aldoc_AT1 or Aldoa_AT2 or Aldoa_AT3.
- Dihydroxyacetone phosphate <-> Glyceraldehyde 3-phosphate in the cytosol. Triose-phosphate isomerase (EC 5.3.1.1), encoded by Tpi1_AT1.
- Glyceraldehyde 3-phosphate + NAD+ + Phosphate <-> 3-Phospho-D-glyceroyl phosphate + H+ + NADH in the cytosol. Glyceraldehyde-3-phosphate dehydrogenase (EC 1.2.1.12, 1.2.1.59), encoded by Gapdh_AT1.
- 3-Phospho-D-glyceroyl phosphate <-> 2 3 Disphospho D glycerate C3H3O10P2 + H+ in the cytosol. Diphosphoglyceromutase (EC 5.4.2.4), encoded by Bpgm_AT2 or Bpgm_AT1.
- 2 3 Disphospho D glycerate C3H3O10P2 + H2O -> 3-Phospho-D-glycerate + Phosphate in the cytosol. Diphosphoglycerate phosphatase, encoded by Bpgm_AT2 or Bpgm_AT1.
- 3-Phospho-D-glycerate + ATP <-> 3-Phospho-D-glyceroyl phosphate + ADP in the cytosol. Phosphoglycerate kinase (EC 2.7.2.3), encoded by Pgk1_AT1.
- D-Glycerate 2-phosphate <-> 3-Phospho-D-glycerate in the cytosol. Phosphoglycerate mutase (EC 5.4.2.1, 5.4.2.11, 5.4.2.12), encoded by Bpgm_AT1 or Bpgm_AT2.
- D-Glucose 1-phosphate <-> D-Glucose 6-phosphate in the cytosol. Phosphoglucomutase (EC 5.4.2.2, 5.4.2.5, 5.4.2.8), encoded by PGM2.